One subsystem of Slividans (jrvalverde/adyn), a genome-scale metabolic model of Streptomyces coelicolor A3(2): 20 reactions and 19 genes.

- Hydrogen sulfide + O-Acetyl-L-homoserine <-> H+ + Acetate + L-Homocysteine in the cytoplasm. O-acetylhomoserine (thiol)-lyase (EC 4.2.99.9), encoded by SCO1294 or SCO4958.
- L-Cysteine + O-Acetyl-L-homoserine <-> H+ + Acetate + L-Cystathionine in the cytoplasm. cystathionine gamma-synthase (EC 4.2.99.9), encoded by SCO1294 or SCO4958.
- H2O + L-Cystathionine -> Ammonium + Pyruvate + L-Homocysteine in the cytoplasm. cystathionine b-lyase (EC 4.4.1.8), encoded by SCO0435 or SCO0731.
- H2O + S-Adenosyl-L-homocysteine <-> Adenosine + L-Homocysteine in the cytoplasm. adenosylhomocysteinase (EC 3.3.1.1), encoded by SCO3023.
- S-Adenosyl-L-methionine + L-Homocysteine -> H+ + S-Adenosyl-L-homocysteine + L-Methionine in the cytoplasm. homocysteine S-methyltransferase (EC 2.1.1.10), encoded by SCO6137.
- H2O + ATP + L-Methionine -> Diphosphate + Phosphate + S-Adenosyl-L-methionine in the cytoplasm. methionine adenosyltransferase (EC 2.5.1.6), encoded by SCO1476.
- Hydrogen peroxide + L-Methionine -> H2O + L-Methionine Sulfoxide in the cytoplasm. methionine oxidation (spontaneous), spontaneous (no gene).
- Reduced thioredoxin + L-Methionine Sulfoxide -> H2O + L-Methionine + Oxidized thioredoxin in the cytoplasm. L-methionine-S-oxide reductase (EC 1.8.4.5), encoded by SCO4956 and (SCO0885 or SCO3889 or SCO5419 or SCO5438).
- Hydrogen peroxide + L-Methionine -> H2O + L-methionine-R-sulfoxide in the cytoplasm. methionine oxidation 2 (spontaneous), spontaneous (no gene).
- Reduced thioredoxin + L-methionine-R-sulfoxide -> H2O + L-Methionine + Oxidized thioredoxin in the cytoplasm. L-methionine-R-sulfoxide reductase (EC 1.8.4.14), encoded by SCO6061 and (SCO0885 or SCO3889 or SCO5419 or SCO5438).
- 5-Methyltetrahydrofolate + L-Homocysteine -> H+ + 5,6,7,8-Tetrahydrofolate + L-Methionine in the cytoplasm. methionine synthase (EC 2.1.1.13), encoded by SCO1657.
- L-Homocysteine + 5-Methyltetrahydropteroyltri-L-glutamate -> L-Methionine + Tetrahydropteroyltri-L-glutamate in the cytoplasm. 5-methyltetrahydropteroyltriglutamate-homocysteine S-methyltransferase (EC 2.1.1.14), encoded by SCO0985. Closed in the default model.
- Succinyl-CoA + L-Homoserine -> CoA + O-Succinyl-L-homoserine in the cytoplasm. homoserine O-succinyltransferase (EC 2.3.1.46), no gene assigned.
- L-Cysteine + O-Succinyl-L-homoserine -> H+ + Succinate + L-Cystathionine in the cytoplasm. O-succinylhomoserine lyase (L-cysteine) (EC 4.2.99.9), encoded by SCO1294 or SCO4958.
- Hydrogen sulfide + O-Succinyl-L-homoserine -> H+ + Succinate + L-Homocysteine in the cytoplasm. O-succinylhomoserine lyase (H2S) (EC 4.2.99.9), encoded by SCO1294 or SCO4958.
- H2O + O-Succinyl-L-homoserine -> H+ + Ammonium + Succinate + 2-Oxobutanoate in the cytoplasm. O-succinylhomoserine lyase (elimination) (EC 4.2.99.9), encoded by SCO1294 or SCO4958.
- S-Adenosylmethioninamine + Putrescine -> H+ + 5-Methylthioadenosine + Spermidine in the cytoplasm. spermidine synthase (EC 2.5.1.16), encoded by SCO3655 or SCO2455.
- Phosphate + 5-Methylthioadenosine -> Adenine + 5-Methylthio-5-deoxy-D-ribose 1-phosphate in the cytoplasm. 5'-methylthioadenosine phosphorylase (EC 2.4.2.28), encoded by SCO3188.
- 5-Methylthio-5-deoxy-D-ribose 1-phosphate <-> 5-Methylthio-5-deoxy-D-ribulose 1-phosphate in the cytoplasm. 5-methylthioribose-1-phosphate isomerase (EC 5.3.1.23), encoded by SCO3014.
- S-Adenosylmethioninamine + Spermidine -> H+ + 5-Methylthioadenosine + Spermine in the cytoplasm. spermine synthase (EC 2.5.1.22), encoded by SCO3655 or SCO2455.

Subsystem: Methionine Metabolism